Reactions with no subsystem in Lactococcus lactis subsp. lactis Il1403
Subsystem of Lactococcus lactis subsp. lactis Il1403 SEED model (ModelSEED/ProjectNotebooks), a genome-scale metabolic model of Lactococcus lactis subsp. lactis Il1403. It holds 112 reactions and 74 genes.

reaction | equation | compartment | EC | gene rule | PMID
rxn11198: holo-[acyl-carrier protein] synthase | CoA <-> Adenosine 3-5-bisphosphate + ACP | cytosol | 2.7.8.7 | peg.863 | -
rxn11357: 3',5'-bisphosphate nucleotidase (EC 3.1.3.7) | Adenosine 3-5-bisphosphate -> Phosphate + AMP | cytosol | 3.1.3.7 | unknown gene | -
rxn11197: acyl carrier protein phosphodiesterase | H2O + ACP <-> Phosphopantetheine | cytosol | 3.1.4.14 | (peg.121) or (peg.389) | -
rxn11231: 3-oxoacyl-[acyl-carrier-protein] synthase III | Acetyl-CoA + ACP <-> CoA + Acyl-[acyl-carrier protein] | cytosol | - | peg.791 | -
rxn11303 | 12 NADPH + 12 H+ + 6 Malonyl-acyl-carrierprotein- + Acyl-[acyl-carrier protein] -> 6 H2O + 12 NADP + 6 CO2 + Myristoyl-ACP + 6 ACP | cytosol | - | unknown gene | -
rxn11352: Glycerol-3-phosphate O-acyltransferase | Glycerol-3-phosphate + 0.0913 Myristoyl-ACP + 0.2941 hexadecanoyl-acp + 0.4359 Octadecenoyl-ACP + 0.0116 Stearoyl-[acyl-carrier protein] + 0.0061 tetradecenoyl-[acyl-carrier protein] + 0.027 hexadecenoyl-[acyl-carrier protein] + 0.1341 11,12-methylene-octadecanoyl-[acyl-carrier protein] -> ACP + acylglycerol 3-phosphate | cytosol | - | unknown gene | -
rxn11217: phosphatidate cytidylyltransferase | CTP + acylglycerol 3-phosphate <-> PPi + CDP-acylglycerol | cytosol | 2.7.7.41 | peg.2184 | -
rxn11261: CDP-diacylglycerol-phosphate phosphatidyltransferase | Glycerol-3-phosphate + CDP-acylglycerol <-> CMP + lysophosphatidylglycerol 1-phosphate | cytosol | 2.7.8.5 | peg.2023 | -
rxn11354: phosphatidylglycerophosphatase | H2O + lysophosphatidylglycerol 1-phosphate -> Phosphate + lysophosphatidylglycerol | cytosol | - | unknown gene | -
rxn11298: Lipid biosynthesis | 18.9 Phosphatidylglycerol + 4 Glcbeta1->3acyl2Gro + 42.5 Cardiolipin + 30.3 Diglucosyl-diacylglycerol + 4.3 lysophosphatidylglycerol -> 100 LIP | cytosol | - | unknown gene | -
rxn11299: biomass objective function | 18.15 ATP + 0.074 DNA + 0.329 RNA + 4.201 PROT + 0.032 LIP + 0.015 LTA + 0.119 PG + 0.064 POLYS -> 18.15 ADP + 18.15 Phosphate + Biomass | cytosol | - | unknown gene | -
rxn11353: Glycerol-3-phosphate O-acyltransferase | Glycerol-3-phosphate + 0.1825 Myristoyl-ACP + 0.5883 hexadecanoyl-acp + 0.8718 Octadecenoyl-ACP + 0.0231 Stearoyl-[acyl-carrier protein] + 0.0121 tetradecenoyl-[acyl-carrier protein] + 0.0539 hexadecenoyl-[acyl-carrier protein] + 0.2682 11,12-methylene-octadecanoyl-[acyl-carrier protein] -> 1,2-diacyl-sn-glycerol 3-phosphate + 2 ACP | cytosol | - | unknown gene | -
rxn11304 | 11 NADPH + 11 H+ + 6 Malonyl-acyl-carrierprotein- + Acyl-[acyl-carrier protein] -> 6 H2O + 11 NADP + 6 CO2 + 6 ACP + tetradecenoyl-[acyl-carrier protein] | cytosol | - | unknown gene | -
rxn11306 | 14 NADPH + 14 H+ + 7 Malonyl-acyl-carrierprotein- + Acyl-[acyl-carrier protein] -> 7 H2O + 14 NADP + 7 CO2 + hexadecanoyl-acp + 7 ACP | cytosol | - | unknown gene | -
rxn11307 | 13 NADPH + 13 H+ + 7 Malonyl-acyl-carrierprotein- + Acyl-[acyl-carrier protein] -> 7 H2O + 13 NADP + 7 CO2 + 7 ACP + hexadecenoyl-[acyl-carrier protein] | cytosol | - | unknown gene | -
rxn11309 | 16 NADPH + 16 H+ + 8 Malonyl-acyl-carrierprotein- + Acyl-[acyl-carrier protein] -> 8 H2O + 16 NADP + 8 CO2 + 8 ACP + Stearoyl-[acyl-carrier protein] | cytosol | - | unknown gene | -
rxn11310 | 15 NADPH + 15 H+ + 8 Malonyl-acyl-carrierprotein- + Acyl-[acyl-carrier protein] -> 8 H2O + 15 NADP + 8 CO2 + 8 ACP + Octadecenoyl-ACP | cytosol | - | unknown gene | -
rxn11311 | Octadecenoyl-ACP -> 11,12-methylene-octadecanoyl-[acyl-carrier protein] | cytosol | - | unknown gene | -
rxn11199: adenylate kinase | ATP + AMP <-> ADP | cytosol | 2.7.4.3 | peg.2132 | -
rxn02113: 2-Acetolactate carboxy-lyase | H+ + ALCTT <-> CO2 + ACTN | cytosol | 4.1.1.5 | peg.1263 | -
rxn11210: Aminotransferase | L-Phenylalanine + 3MOP <-> Phenylpyruvate + L-Isoleucine | cytosol | - | peg.62 | -
rxn11209: Aminotransferase | L-Phenylalanine + 4MOP <-> L-Leucine + Phenylpyruvate | cytosol | - | peg.62 | -
rxn11202: Aminotransferase | L-Tryptophan + 4MOP <-> L-Leucine + Indolepyruvate | cytosol | - | peg.62 | -
rxn11206: Aminotransferase | L-Tyrosine + 4MOP <-> L-Leucine + p-hydroxyphenylpyruvate | cytosol | - | peg.62 | -
rxn11295: protein biosynthesis | 430.6 ATP + 3.6 L-Glutamate + 9.2 Glycine + 8.6 L-Alanine + 7.2 L-Lysine + 3.1 L-Aspartate + 4.1 L-Arginine + 6.4 L-Glutamine + 5.1 L-Serine + 2.5 L-Methionine + 1.7 L-Tryptophan + 3.8 L-Phenylalanine + 2.7 L-Tyrosine + 3.4 L-Cysteine + 8.7 L-Leucine + 1.5 L-Histidine + 3.5 L-Proline + 5.9 L-Asparagine + 7.2 L-Valine + 5.6 L-Threonine + 6.1 L-Isoleucine -> 430.6 ADP + 430.6 Phosphate + 100 PROT | cytosol | - | unknown gene | -
rxn11346: Aminotransferase | L-Methionine + 4MOP <-> L-Leucine + 4-methylthio 2-oxobutyrate | cytosol | - | unknown gene | -
rxn11204: Aminotransferase | L-Tryptophan + 4-methylthio 2-oxobutyrate <-> L-Methionine + p-hydroxyphenylpyruvate | cytosol | - | peg.62 | -
rxn11208: Aminotransferase | L-Tyrosine + 4-methylthio 2-oxobutyrate <-> L-Methionine + p-hydroxyphenylpyruvate | cytosol | 2.6.1.5 | peg.62 | -
rxn11347: Aminotransferase | L-Methionine + 3MOP <-> L-Isoleucine + 4-methylthio 2-oxobutyrate | cytosol | - | unknown gene | -
rxn11203: Aminotransferase | L-Tryptophan + 3MOP <-> Indolepyruvate + L-Isoleucine | cytosol | - | peg.62 | -
rxn11205: Aminotransferase | L-Tryptophan + p-hydroxyphenylpyruvate <-> L-Tyrosine + Indolepyruvate | cytosol | - | (peg.62) or (peg.62) | -
rxn11207: Aminotransferase | L-Tyrosine + 3MOP <-> L-Isoleucine + p-hydroxyphenylpyruvate | cytosol | - | peg.62 | -
rxn11349: 4-hydroxyphenylpyruvate oxidase | 0.5 O2 + p-hydroxyphenylpyruvate -> CO2 + 4-Hydroxyphenylacetate | cytosol | - | unknown gene | -
rxn11348: Aminotransferase | L-Methionine + Indolepyruvate <-> L-Tryptophan + 4-methylthio 2-oxobutyrate | cytosol | - | unknown gene | -
rxn11351: Indole pyruvate dehydrogenase | NADH + H+ + Indolepyruvate -> NAD + I3L | cytosol | - | unknown gene | -
rxn11213: 3-dehydroquinate dehydratase | 5-Dehydroquinate <-> H2O + 5-Dehydroshikimate | cytosol | - | peg.1684 | -
rxn01741: Shikimate:NADP+ 5-oxidoreductase | NADP + Shikimate <-> NADPH + H+ + 5-Dehydroshikimate | cytosol | 1.1.1.25 | peg.1801 | -
rxn11214: asparagine synthetase B | ATP + L-Aspartate + L-Glutamine -> PPi + AMP + L-Glutamate + L-Asparagine | cytosol | 6.3.5.4 | (peg.360) or (peg.2283) | -
rxn00608: 6-Phospho-beta-D-glucosyl-(1,4)-D-gluxose glucohydrolase | H2O + cellobiose 6-phoshate -> D-Glucose + D-glucose-6-phosphate | cytosol | 3.2.1.86 | peg.426 | -
rxn00558: D-Glucose-6-phosphate ketol-isomerase | D-glucose-6-phosphate <-> D-fructose-6-phosphate | cytosol | 5.3.1.9 | peg.2223 | -
rxn00546: D-Mannitol-1-phosphate:NAD+ 5-oxidoreductase | NAD + D-mannitol-1-phosphate <-> NADH + H+ + D-fructose-6-phosphate | cytosol | 1.1.1.17 | peg.25 | -
rxn00559: D-Mannose-6-phosphate ketol-isomerase | D-mannose-6-phosphate <-> D-fructose-6-phosphate | cytosol | 5.3.1.8 | peg.789 | -
rxn00547: ATP:D-fructose 6-phosphotransferase | ATP + D-Fructose <-> ADP + D-fructose-6-phosphate | cytosol | 2.7.1.1 | peg.1528 | -
rxn04020: trehalose 6-phosphate:phosphate b-D-glucosyltransferase | Phosphate + H+ + Trehalose 6-phosphate <-> D-glucose-6-phosphate + beta-D-Glucose 1-phosphate | cytosol | 2.4.1.216 | TrePP | -
rxn11215: beta-glucosidase A | H2O + gentobiose -> 2 beta-D-Glucose | cytosol | 3.2.1.21 | peg.183 | -
rxn11026: carbamoyl-phosphate synthase small chain | H2O + 2 ATP + CO2 + L-Glutamine -> 2 ADP + Phosphate + L-Glutamate + Carbamoylphosphate | cytosol | 6.3.5.5 | (peg.1643) or (peg.1398) | -
rxn11219: spontaneous reaction | O2 + ALCTT -> CO2 + DTYL | cytosol | - | unknown gene | -
rxn11220: spontaneous reaction | L-Glutamate5-semialdehyde <-> 1-Pyrroline-5-carboxylate | cytosol | - | unknown gene | -
rxn00973: citrate hydro-lyase | Citrate <-> Isocitrate | cytosol | 4.2.1.3 | peg.689 | -
rxn00265: Citrate oxaloacetate-lyase ((pro-3S)-CH2COO- -->acetate) | Citrate -> Acetate + Oxaloacetate | cytosol | 4.1.3.6 | peg.1224 | -
rxn11274: pyruvate carboxylase | ATP + CO2 + Pyruvate <-> ADP + Phosphate + Oxaloacetate | cytosol | - | peg.687 | -
rxn02162: ATP:pantothenate 4'-phosphotransferase | ATP + PAN -> ADP + Phosphopantetheine | cytosol | 2.7.1.33 | peg.1485 | -
rxn11223: dihydrodipicolinate reductase | NADPH + H+ + Dihydrodipicolinate -> NADP + delta1-Piperideine-6-L-carboxylate | cytosol | 1.3.1.26 | peg.1603 | -
rxn11294: 2,3,4,5-tetrahydropyridine-2-carboxylate N-succinyltransferase | Succinyl-CoA + delta1-Piperideine-6-L-carboxylate -> CoA + N-Succinyl-L-2-amino-6-oxopimelate | cytosol | - | peg.289 | -
rxn11224: purine-nucleoside phosphorylase | Phosphate + Deoxyguanosine <-> Guanine + Ribose 1-phosphate | cytosol | 2.4.2.1 | peg.953 | -
rxn11225: purine-nucleoside phosphorylase | Phosphate + Deoxyinosine <-> HYXN + Ribose 1-phosphate | cytosol | 2.4.2.1 | peg.953 | -
rxn11259: pyrimidine-nucleoside phosphorylase | Phosphate + Deoxycytidine <-> Cytosine + Ribose 1-phosphate | cytosol | 2.4.2.2 | peg.1483 | -
rxn11260: pyrimidine-nucleoside phosphorylase | Phosphate + Thymidine <-> Thymine + Ribose 1-phosphate | cytosol | 2.4.2.2 | peg.1483 | -
rxn11285: uridine phosphorylase | Phosphate + Deoxyuridine <-> Uracil + Ribose 1-phosphate | cytosol | - | peg.859 | -
rxn11226: inorganic pyrophosphatase | PPi -> 2 Phosphate | cytosol | 3.6.1.1 | peg.1858 | -
rxn11232: GTP cyclohydrolase I / 2-amino-4-hydroxy-6-hydroxymethyldihydropteridine pyrophosphokinase | 2 H2O + GTP -> Formate + 7,8-Dihydroneopterin 3'-triphosphate | cytosol | 3.5.4.16 | peg.1188 | -
rxn08582: aldose-1-epimerase | beta D-Galactose <-> Galactose | cytosol | 5.1.3.3 | peg.2038 | -
rxn00859: L-Histidinol:NAD+ oxidoreductase | H2O + 2 NAD + L-Histidinol -> 2 NADH + 3 H+ + L-Histidine | cytosol | 1.1.1.23 | peg.1244 | -
rxn11242: heptaprenyl diphosphate synthase component II | 4 Isopentenyldiphosphate + Farnesyldiphosphate -> 4 PPi + trans-heptaprenyl diphosphate | cytosol | - | (peg.1377) or (peg.189) | -
rxn11247: 1,4-Dihydroxy-2-naphthoate heptaprenyltransferase | 1-4-Dihydroxy-2-naphthoate + trans-heptaprenyl diphosphate -> CO2 + PPi + 2dmmq7 | cytosol | - | menA | -
rxn11284: S-Adenosylmethionine-2-DMK methyltransferase | S-Adenosyl-L-methionine + 2dmmq7 -> S-Adenosyl-homocysteine + Menaquinol | cytosol | - | ubiE | -
rxn06287 | 2 H+ + mql7 <-> Menaquinol | cytosol | 1.6.5.- | unknown gene | -
rxn11244: beta-galactosidase | LACT -> D-Glucose + Galactose | cytosol | 3.2.1.23 | peg.2033 | -
rxn11245: 3-isopropylmalate dehydrogenase | NAD + 3-Isopropylmalate -> NADH + CO2 + 4MOP | cytosol | 1.1.1.85 | peg.1253 | -
rxn02898: O-Succinylbenzoyl-CoA 1,4-dihydroxy-2-naphthoate-lyase | Succinylbenzoyl-CoA -> CoA + 1-4-Dihydroxy-2-naphthoate | cytosol | 4.1.3.36 | peg.748 | -
rxn04675: isochorismate:2-oxoglutarate:cyclodienyltransferase(decarboxylating, | 2-Oxoglutarate + H+ + Isochorismate -> CO2 + Pyruvate + SHCHC | cytosol | 2.5.1.64 | peg.750 | -
rxn00466: N5-(L-1-carboxyethyl)-L-ornithine:NADP+ oxidoreductase | NADPH + Pyruvate + Ornithine + H+ -> H2O + NADP + N5-(L-1-Carboxyethyl)-L-ornithine | cytosol | 1.5.1.24 | peg.1272 | -
rxn11218: N5-carboxyethyl-ornithine synthase | NADPH + Pyruvate + L-Lysine -> H2O + NADP + N6-(L-1-carboxyethyl)-L-lysine | cytosol | 1.5.1.24 | peg.1272 | -
rxn01242: pyruvate:[dihydrolipoyllysine-residue | Pyruvate + H+ + Lipoamide -> CO2 + S-Acetyldihydrolipoamide | cytosol | 1.2.4.1 | (peg.67) or (peg.66) | -
rxn11175: pyruvate oxidase | H2O + O2 + Phosphate + Pyruvate -> CO2 + H2O2 + Acetylphosphate | cytosol | - | peg.2098 | -
rxn00909: 5-Methyltetrahyfrofolate:(acceptor) oxidoreductase | 5-10-Methylenetetrahydrofolate + FADH2 -> FAD + 5-Methyltetrahydrofolate | cytosol | 1.5.1.20 | peg.1289 | -
rxn04957: NADH:oxygen oxidoreductase | NADH + O2 + H+ -> NAD + H2O2 | cytosol | 1.6.3.1 | (peg.848) or (peg.849) | -
rxn11257: NADH oxidase | NADH + O2 + H+ -> H2O + NAD | cytosol | 1.6.99.4 | (peg.806) or (peg.2181) or (peg.399) | -
rxn11258: para-aminobenzoate synthetase component II | L-Glutamine + Chorismate -> Pyruvate + L-Glutamate + H+ + ABEE | cytosol | 4.1.3.- | (peg.1350) or (peg.1349) | -
rxn01241: Dihydrolipoamide:NAD+ oxidoreductase | NAD + Dihydrolipoamide -> NADH + H+ + Lipoamide | cytosol | 1.8.1.4 | peg.64 | -
rxn11267: ribose-phosphate pyrophosphokinase | ribose-5-phosphate + dATP -> PRPP + dAMP | cytosol | 2.7.6.1 | peg.834 | -
rxn11296: DNA biosynthesis | 337.2 ATP + 17.7 dCMP + 32.3 dAMP + 17.7 dGMP + 32.3 dTMP -> 337.2 ADP + 337.2 Phosphate + 100 DNA | cytosol | - | unknown gene | -
rxn11279: riboflavin synthase alpha chain | 5-Amino-6--5-phosphoribitylaminouracil + 4--1-D-Ribitylamino-5-aminouracil -> Phosphate + 2 6-7-Dimethyl-8--1-D-ribityllumazine | cytosol | 2.5.1.9 | peg.1017 | -
rxn11283: anthranilate synthase component I | NH3 + Chorismate -> Pyruvate + Anthranilate | cytosol | 4.1.3.27 | peg.1511 | -
rxn11287: 4-oxalocrotonate tautomerase | 2-oxo-4-hexenediote <-> 2-oxo-3-hexenodiote | cytosol | - | peg.589 | -
rxn11289: aldose 1-epimerase | L-Arabinose <-> beta-L-Arabinose | cytosol | - | peg.1548 | -
rxn11290: aldose 1-epimerase | LACT <-> beta-Lactose | cytosol | - | peg.1548 | -
rxn11292: beta-1,4-xylosidase | H2O + 1,4-beta-D-Xylan <-> 2 Xylose | cytosol | - | peg.1546 | -
rxn11288: aldose 1-epimerase | Xylose <-> beta-D-Xylose | cytosol | - | peg.1548 | -
rxn11293: beta-1,4-xylosidase | H2O + Xylobiose <-> 2 Xylose | cytosol | - | peg.1546 | -
rxn11301 | 5.5 UDP-glucose + UDP-galactose + 5.6 dTDP-rhamnose -> 6.5 UDP + 5.6 dTDP + POLYS | cytosol | - | unknown gene | -
rxn11302 | ATP + 7 NAD + 7 CoA + 7 FAD + myristic -> 7 NADH + PPi + AMP + 7 Acetyl-CoA + 7 H+ + 7 FADH2 | cytosol | - | unknown gene | -
rxn11196: acetyl-CoA carboxylase carboxyl transferase subunit alpha | ATP + CO2 + Acetyl-CoA -> ADP + Phosphate + Malonyl-CoA | cytosol | - | (peg.800) or (peg.796) or (peg.799) | -
rxn11305 | ATP + 8 NAD + 8 CoA + 8 FAD + Palmitate -> 8 NADH + PPi + AMP + 8 Acetyl-CoA + 8 H+ + 8 FADH2 | cytosol | - | unknown gene | -
rxn11308 | ATP + 9 NAD + 9 CoA + 9 FAD + ocdca -> 9 NADH + PPi + AMP + 9 Acetyl-CoA + 9 H+ + 9 FADH2 | cytosol | - | unknown gene | -
rxn11313 | 15 H2O + Glycerol-3-phosphate + 15 Phosphatidylglycerol -> 15 1,2-Diacyl-sn-glycerol + (glycerol phosphate)(16) | cytosol | - | unknown gene | -
rxn11314 | 9.76 UDP-galactose + 6.08 D-Alanine + (glycerol phosphate)(16) -> 9.76 UDP + D-alanyl-D-galactosyl-poly(glycerol phosphate) | cytosol | - | unknown gene | -
rxn11315 | Diglucosyl-diacylglycerol + D-alanyl-D-galactosyl-poly(glycerol phosphate) -> H2O + LTA | cytosol | - | unknown gene | -
rxn11350: dehydrogenase | H2O + NAD + Indoleacetaldehyde -> NADH + H+ + I3A | cytosol | - | unknown gene | -
rxn11355: nicotinamide riboside kinase | ATP + H+ + D-Ribose + Nicotinamide -> H2O + ADP + Nicotinamide ribonucleotide | cytosol | - | unknown gene | -
rxn11356 | ATP + GTP + Sulfate -> Phosphate + PPi + GDP + APS | cytosol | - | unknown gene | -
rxn01816: O-Succinyl-L-homoserine succinate-lyase (adding cysteine) | Succinate + H+ + Cystathionine <-> L-Cysteine + O-Succinyl-L-homoserine | cytosol | 2.5.1.48 | (peg.1964) or (peg.801) | -
rxn00950: Cystathionine L-homocysteine-lyase (deaminating) | H2O + Cystathionine -> NH3 + Pyruvate + Homocysteine | cytosol | 4.4.1.8 | metC | -
rxn00953: L-Serine hydro-lyase (adding homocysteine) | L-Serine + Homocysteine -> H2O + Cystathionine | cytosol | 4.2.1.22 | unknown gene | -
rxn03902: UDPMurAc(oyl-L-Ala-D-gamma-Glu-L-Lys-D-Ala-D-Ala):undecaprenyl- | Undecaprenylphosphate + UDP-N-acetylmuramoyl-L-alanyl-D-glutamyl-L-lysyl-D-alanyl-D-alanine -> UMP + N-acetylmuramoyl-L-alanyl-D-glutamyl-L-lysyl-D-alanyl-D-alanine-diphosphoundecaprenol | cytosol | 2.7.8.13 | peg.889 | -
rxn11297: RNA biosynthesis | 240 ATP + 26.2 AMP + 20 CMP + 21.6 UMP + 32.2 GMP -> 240 ADP + 240 Phosphate + 100 RNA | cytosol | - | unknown gene | -
rxn11255: UDP-N-acetylglucosamine--N-acetylmuramyl-(pentapeptide) pyrophosphoryl-undecaprenol N-acetylglucosamine transferase | UDP-N-acetylglucosamine + N-acetylmuramoyl-L-alanyl-D-glutamyl-L-lysyl-D-alanyl-D-alanine-diphosphoundecaprenol -> UDP + N-acetylmuramoyl-(N-acetyl-D-glucosamine)-L-alanyl-D-glutamyl-L-lysyl-D-alanyl-D-alanine-diphosphoundecaprenol | cytosol | 2.4.1.129 | peg.1631 | -
rxn11312 | D-Aspartate + N-acetylmuramoyl-(N-acetyl-D-glucosamine)-L-alanyl-D-glutamyl-L-lysyl-D-alanyl-D-alanine-diphosphoundecaprenol -> L-Alanine + Bactoprenyl diphosphate + PG | cytosol | - | unknown gene | -
rxn11251: UDP-N-acetylmuramate-alanine ligase | ATP + L-Alanine + UDP-MurNAc -> H2O + ADP + Phosphate + UDP-N-acetylmuramoyl-L-alanine | cytosol | 6.3.2.8 | peg.2094 | -
rxn11252: UDP-N-acetylmuramoylalanine D-glutamate ligase | ATP + D-Glutamate + UDP-N-acetylmuramoyl-L-alanine -> H2O + ADP + Phosphate + UDP-N-acetylmuramoyl-L-alanyl-D-glutamate | cytosol | 6.3.2.9 | peg.1632 | -
rxn11253: UDP-MurNac-tripeptide synthetase | ATP + L-Lysine + UDP-N-acetylmuramoyl-L-alanyl-D-glutamate -> H2O + ADP + Phosphate + UDP-N-acetylmuramoyl-L-alanyl-D-glutamyl-L-lysine | cytosol | 6.3.2.13 | peg.1852 | -
rxn11254: UDP-N-acetylmuramoylalanyl-D-glutamyl-2,6-diaminopimelate--D-alanyl- D-alanyl ligase | ATP + Ala-Ala + UDP-N-acetylmuramoyl-L-alanyl-D-glutamyl-L-lysine -> H2O + ADP + Phosphate + UDP-N-acetylmuramoyl-L-alanyl-D-glutamyl-L-lysyl-D-alanyl-D-alanine | cytosol | 6.3.2.15 | peg.350 | -